. (ModelSEED/MicrobiomeNotebooks): Fatty acid biosynthesis
Organism: Hominimerdicola alba
38 reactions and 17 genes.
The model file names no subsystems; reactions are grouped by the subsystem or pathway that their identifiers have in BiGG, VMH, KEGG or MetaCyc, so a group may be only a fragment of its pathway.

1. (3R)-3-Hydroxybutanoyl-[acyl-carrier-protein] hydro-lyase (rxn05334_c0), EC 2.3.1.85, 2.3.1.86, 4.2.1.58
   (R)-3-Hydroxyoctanoyl-[acyl-carrier protein] <=> H2O + (2E)-Octenoyl-[acp]  (cytosol)
   Genes: OOIBGL_17630

2. Octanoyl-[acyl-carrier protein]:malonyl-CoA C-acyltransferase(decarboxylating, oxoacyl- and enoyl-reducing) (rxn05325_c0), EC 1.3.1.9, 2.3.1.86
   NADH + H+ + (2E)-Octenoyl-[acp] => NAD + Octanoyl-ACP  (cytosol)
   Genes: OOIBGL_17660

3. fatty-acyl-ACP hydrolase (rxn08438_c0), EC 3.1.2.-, 3.1.2.14
   H2O + Octanoyl-ACP => H+ + octanoate + ACP  (cytosol)
   Genes: OOIBGL_07045

4. [Acyl-carrier-protein] acetyltransferase (rxn05458_c0)
   CoA + H+ + hexadecanoyl-acp <=> Palmitoyl-CoA + ACP  (cytosol)
   Genes: OOIBGL_17680

5. Malonyl-CoA:[acyl-carrier-protein] S-malonyltransferase (rxn05465_c0), EC 2.3.1.39, 2.3.1.85, 2.3.1.86
   H+ + Malonyl-CoA + ACP <=> CoA + Malonyl-acyl-carrierprotein-  (cytosol)
   Genes: (OOIBGL_04425 or OOIBGL_16665 or OOIBGL_17605) and OOIBGL_17680

6. butyryl-[acyl-carrier protein]:malonyl-[acyl-carrier-protein] C-acyltransferase (decarboxylating) (rxn05346_c0), EC 2.3.1.179, 2.3.1.180, 2.3.1.41
   Butyryl-ACP + Malonyl-acyl-carrierprotein- => CO2 + 3-Oxohexanoyl-[acp] + ACP  (cytosol)
   Genes: OOIBGL_17670 or OOIBGL_17650

7. (3R)-3-Hydroxyhexanoyl-[acyl-carrier-protein]:NADP+ oxidoreductase (rxn05337_c0), EC 1.1.1.100, 2.3.1.85, 2.3.1.86
   NADP + D-3-Hydroxyhexanoyl-[acp] <=> NADPH + 3-Oxohexanoyl-[acp]  (cytosol)
   Genes: OOIBGL_17655 or OOIBGL_17655

8. acetyl-CoA:[acyl-carrier-protein] S-acetyltransferase (rxn05349_c0), EC 2.3.1.179, 2.3.1.180, 2.3.1.38
   Acetyl-CoA + ACP <=> CoA + Acetyl-ACP  (cytosol)
   Genes: OOIBGL_04425 or OOIBGL_16665 or OOIBGL_17605

9. Acyl-[acyl-carrier-protein]:malonyl-[acyl-carrier-protein] C-acyltransferase (decarboxylating) (rxn05347_c0), EC 2.3.1.179, 2.3.1.180, 2.3.1.41
   Malonyl-acyl-carrierprotein- + Acetyl-ACP => CO2 + Acetoacetyl-ACP + ACP  (cytosol)
   Genes: OOIBGL_17670 or OOIBGL_17650

10. (3R)-3-Hydroxybutanoyl-[acyl-carrier protein]:NADP+ oxidoreductase (rxn05339_c0), EC 1.1.1.100, 2.3.1.85, 2.3.1.86
   NADP + (R)-3-Hydroxybutanoyl-[acyl-carrier protein] <=> NADPH + Acetoacetyl-ACP  (cytosol)
   Genes: OOIBGL_17655 or OOIBGL_17655

11. hexanoyl-[acyl-carrier protein]:malonyl-[acyl-carrier-protein] C-acyltransferase (decarboxylating) (rxn05350_c0), EC 2.3.1.179, 2.3.1.180, 2.3.1.41
   H+ + Hexanoyl-ACP + Malonyl-acyl-carrierprotein- => CO2 + 3-oxooctanoyl-acp + ACP  (cytosol)
   Genes: OOIBGL_17670 or OOIBGL_17650

12. (3R)-3-Hydroxyoctanoyl-[acyl-carrier-protein]:NADP+ oxidoreductase (rxn05341_c0), EC 1.1.1.100, 2.3.1.85, 2.3.1.86
   NADP + (R)-3-Hydroxyoctanoyl-[acyl-carrier protein] <=> NADPH + H+ + 3-oxooctanoyl-acp  (cytosol)
   Genes: OOIBGL_17655 or OOIBGL_17655

13. FabH (rxn08766_c0), EC 2.3.1.180
   Acetyl-CoA + Malonyl-acyl-carrierprotein- => CoA + CO2 + Acetoacetyl-ACP  (cytosol)
   Genes: OOIBGL_17670

14. Decanoyl-[acyl-carrier protein]:malonyl-[acyl-carrier-protein] C-acyltransferase (decarboxylating) (rxn05348_c0), EC 2.3.1.179, 2.3.1.180, 2.3.1.41
   Decanoyl-ACP + Malonyl-acyl-carrierprotein- => CO2 + 3-oxododecanoyl-acp + ACP  (cytosol)
   Genes: OOIBGL_17670 or OOIBGL_17650

15. (3R)-3-Hydroxydodecanoyl-[acyl-carrier-protein]:NADP+ oxidoreductase (rxn05340_c0), EC 1.1.1.100, 2.3.1.85, 2.3.1.86
   NADP + D-3-Hydroxydodecanoyl-[acp] <=> NADPH + 3-oxododecanoyl-acp  (cytosol)
   Genes: OOIBGL_17655 or OOIBGL_17655

16. dodecanoyl-[acyl-carrier-protein]:malonyl-[acyl-carrier-protein] C-acyltransferase (decarboxylating) (rxn05345_c0), EC 2.3.1.179, 2.3.1.180, 2.3.1.41
   Dodecanoyl-ACP + Malonyl-acyl-carrierprotein- => CO2 + 3-oxotetradecanoyl-acp + ACP  (cytosol)
   Genes: OOIBGL_17670 or OOIBGL_17650

17. (3R)-3-Hydroxytetradecanoyl-[acyl-carrier-protein]:NADP+ oxidoreductase (rxn05342_c0), EC 1.1.1.100, 2.3.1.85, 2.3.1.86
   NADP + HMA <=> NADPH + 3-oxotetradecanoyl-acp  (cytosol)
   Genes: OOIBGL_17655 or OOIBGL_17655

18. Tetradecanoyl-[acyl-carrier protein]:malonyl-[acyl-carrier-protein] C-acyltransferase (decarboxylating) (rxn05344_c0), EC 2.3.1.179, 2.3.1.180, 2.3.1.41
   Myristoyl-ACP + Malonyl-acyl-carrierprotein- => CO2 + 3-oxohexadecanoyl-acp + ACP  (cytosol)
   Genes: OOIBGL_17670 or OOIBGL_17650

19. (3R)-3-Hydroxypalmitoyl-[acyl-carrier-protein]:NADP+ oxidoreductase (rxn05336_c0), EC 1.1.1.100, 2.3.1.85, 2.3.1.86
   NADP + R-3-hydroxypalmitoyl-acyl-carrierprotein- <=> NADPH + 3-oxohexadecanoyl-acp  (cytosol)
   Genes: OOIBGL_17655 or OOIBGL_17655

20. Octanoyl-[acyl-carrier protein]:malonyl-[acyl-carrier-protein] C-acyltransferase (decarboxylating) (rxn05343_c0), EC 2.3.1.179, 2.3.1.180, 2.3.1.41
   Octanoyl-ACP + Malonyl-acyl-carrierprotein- => CO2 + 3-oxodecanoyl-acp + ACP  (cytosol)
   Genes: OOIBGL_17670 or OOIBGL_17650

21. (3R)-3-Hydroxydecanoyl-[acyl-carrier-protein]:NADP+ oxidoreductase (rxn05338_c0), EC 1.1.1.100, 2.3.1.85, 2.3.1.86
   NADP + (R)-3-Hydroxydecanoyl-[acyl-carrier protein] <=> NADPH + H+ + 3-oxodecanoyl-acp  (cytosol)
   Genes: OOIBGL_17655 or OOIBGL_17655

22. (3R)-3-Hydroxybutanoyl-[acyl-carrier-protein] hydro-lyase (rxn05329_c0), EC 4.2.1.58
   (R)-3-Hydroxybutanoyl-[acyl-carrier protein] <=> H2O + But-2-enoyl-[acyl-carrier protein]  (cytosol)
   Genes: OOIBGL_17630

23. Butyryl-[acyl-carrier protein]:malonyl-CoA C-acyltransferase(decarboxylating, oxoacyl- and enoyl-reducing) (rxn05322_c0), EC 1.3.1.9, 2.3.1.86
   NADH + 2 H+ + But-2-enoyl-[acyl-carrier protein] => NAD + Butyryl-ACP  (cytosol)
   Genes: OOIBGL_17660

24. (3R)-3-Hydroxypalmitoyl-[acyl-carrier-protein] hydro-lyase (rxn05335_c0), EC 2.3.1.85, 2.3.1.86, 4.2.1.59
   HMA <=> H2O + (2E)-Tetradecenoyl-[acp]  (cytosol)
   Genes: OOIBGL_17630

25. Tetradecanoyl-[acyl-carrier protein]:malonyl-CoA C-acyltransferase(decarboxylating, oxoacyl- and enoyl-reducing) (rxn05323_c0), EC 1.3.1.9, 2.3.1.86
   NADH + 2 H+ + (2E)-Tetradecenoyl-[acp] => NAD + Myristoyl-ACP  (cytosol)
   Genes: OOIBGL_17660

26. (3R)-3-Hydroxybutanoyl-[acyl-carrier-protein] hydro-lyase (rxn05330_c0), EC 2.3.1.85, 2.3.1.86, 4.2.1.58
   D-3-Hydroxyhexanoyl-[acp] <=> H2O + (2E)-Hexenoyl-[acp]  (cytosol)
   Genes: OOIBGL_17630

27. Hexanoyl-[acyl-carrier protein]:malonyl-CoA C-acyltransferase(decarboxylating, oxoacyl- and enoyl-reducing) (rxn05326_c0), EC 1.3.1.9, 2.3.1.86
   NADH + H+ + (2E)-Hexenoyl-[acp] => NAD + Hexanoyl-ACP  (cytosol)
   Genes: OOIBGL_17660

28. (3R)-3-Hydroxybutanoyl-[acyl-carrier-protein] hydro-lyase (rxn05331_c0), EC 2.3.1.85, 2.3.1.86, 4.2.1.58
   D-3-Hydroxydodecanoyl-[acp] <=> H2O + (2E)-Dodecenoyl-[acp]  (cytosol)
   Genes: OOIBGL_17630

29. Dodecanoyl-[acyl-carrier protein]:malonyl-CoA C-acyltransferase(decarboxylating, oxoacyl- and enoyl-reducing) (rxn05324_c0), EC 1.3.1.9, 2.3.1.86
   NADH + 2 H+ + (2E)-Dodecenoyl-[acp] => NAD + Dodecanoyl-ACP  (cytosol)
   Genes: OOIBGL_17660

30. Dodecanoyl-[acyl-carrier-protein] hydrolase (rxn06556_c0), EC 3.1.2.14, 3.1.2.21
   H2O + Dodecanoyl-ACP => H+ + ddca + ACP  (cytosol)
   Genes: OOIBGL_07045

31. Acetyl-CoA:carbon-dioxide ligase (ADP-forming) (rxn00533_c0), EC 6.4.1.2
   ATP + Acetyl-CoA + H2CO3 => ADP + Phosphate + H+ + Malonyl-CoA  (cytosol)
   Genes: OOIBGL_08605 or OOIBGL_17610 or OOIBGL_10970 or OOIBGL_17615

32. (3R)-3-Hydroxypalmitoyl-[acyl-carrier-protein] hydro-lyase (rxn05332_c0), EC 2.3.1.85, 2.3.1.86, 4.2.1.61
   R-3-hydroxypalmitoyl-acyl-carrierprotein- <=> H2O + (2E)-Hexadecenoyl-[acp]  (cytosol)
   Genes: OOIBGL_17630

33. Hexadecanoyl-[acyl-carrier protein]:malonyl-CoA C-acyltransferase(decarboxylating, oxoacyl- and enoyl-reducing) (rxn05328_c0), EC 1.3.1.9, 2.3.1.86
   NADH + H+ + (2E)-Hexadecenoyl-[acp] => NAD + hexadecanoyl-acp  (cytosol)
   Genes: OOIBGL_17660

34. Oleoyl-[acyl-carrier-protein] hydrolase (rxn06033_c0), EC 2.3.1.85, 3.1.2.14
   H2O + hexadecanoyl-acp => Palmitate + ACP  (cytosol)
   Genes: OOIBGL_07045

35. Palmitate:CoA ligase (AMP-forming) (rxn00947_c0), EC 6.2.1.3
   ATP + CoA + Palmitate => PPi + AMP + H+ + Palmitoyl-CoA  (cytosol)
   Genes: OOIBGL_04430 or OOIBGL_05605 or OOIBGL_15385

36. (3R)-3-Hydroxybutanoyl-[acyl-carrier-protein] hydro-lyase (rxn05333_c0), EC 2.3.1.85, 2.3.1.86, 4.2.1.58
   (R)-3-Hydroxydecanoyl-[acyl-carrier protein] <=> H2O + H+ + (2E)-Decenoyl-[acp]  (cytosol)
   Genes: OOIBGL_17630

37. Decanoyl-[acyl-carrier protein]:malonyl-CoA C-acyltransferase(decarboxylating, oxoacyl- and enoyl-reducing) (rxn05327_c0), EC 1.3.1.9, 2.3.1.86
   NADH + 2 H+ + (2E)-Decenoyl-[acp] => NAD + Decanoyl-ACP  (cytosol)
   Genes: OOIBGL_17660

38. fatty-acyl-ACP hydrolase (rxn08433_c0), EC 3.1.2.-, 3.1.2.14
   H2O + Decanoyl-ACP => H+ + Decanoate + ACP  (cytosol)
   Genes: OOIBGL_07045

Genes: OOIBGL_17630, OOIBGL_17670, OOIBGL_17650, OOIBGL_17660, OOIBGL_17680, OOIBGL_17655, OOIBGL_07045, OOIBGL_04425, OOIBGL_16665, OOIBGL_17605, OOIBGL_04430, OOIBGL_05605, OOIBGL_15385, OOIBGL_08605, OOIBGL_17610, OOIBGL_10970, OOIBGL_17615